bin6.mdl (vicru93/Community-scale-metabolic-modelling-in-AD): Pentose phosphate pathway
Organism: an organism or community that the file does not name
6 reactions and 15 genes.
The model file names no subsystems; reactions are grouped by the subsystem or pathway that their identifiers have in BiGG, VMH, KEGG or MetaCyc, so a group may be only a fragment of its pathway.

reaction | equation | compartment | EC | gene rule | PMID
rxn01333_c0: sedoheptulose-7-phosphate:D-glyceraldehyde-3-phosphate glyceronetransferase | Glyceraldehyde3-phosphate + Sedoheptulose7-phosphate <=> D-fructose-6-phosphate + D-Erythrose4-phosphate | cytosol | 2.2.1.2 | bin6.fa_assembly.RAST.CDS.671_mRNA and bin6.fa_assembly.RAST.CDS.671 | -
rxn01200_c0: Sedoheptulose-7-phosphate:D-glyceraldehyde-3-phosphate glycolaldehyde transferase | Glyceraldehyde3-phosphate + Sedoheptulose7-phosphate <=> ribose-5-phosphate + D-Xylulose5-phosphate | cytosol | 2.2.1.1 | (bin6.fa_assembly.RAST.CDS.275 and bin6.fa_assembly.RAST.CDS.275_mRNA) or (bin6.fa_assembly.RAST.CDS.1007 and bin6.fa_assembly.RAST.CDS.1007_mRNA) or (bin6.fa_assembly.RAST.CDS.1006_mRNA and bin6.fa_assembly.RAST.CDS.1006) | -
rxn00777_c0: D-ribose-5-phosphate aldose-ketose-isomerase | ribose-5-phosphate <=> D-Ribulose5-phosphate | cytosol | 5.3.1.6 | bin6.fa_assembly.RAST.CDS.1480 and bin6.fa_assembly.RAST.CDS.1480_mRNA | -
rxn01116_c0: D-Ribulose-5-phosphate 3-epimerase | D-Ribulose5-phosphate <=> D-Xylulose5-phosphate | cytosol | 5.1.3.1 | bin6.fa_assembly.RAST.CDS.372 and bin6.fa_assembly.RAST.CDS.372_mRNA | -
rxn03643_c0: D-arabino-hex-3-ulose-6-phosphate formaldehyde-lyase (D-ribulose-5-phosphate-forming) | Formaldehyde + D-Ribulose5-phosphate <=> D-arabino-6-Phospho-hex-3-ulose | cytosol | 4.1.2.43 | bin6.fa_assembly.RAST.CDS.130 | -
rxn00770_c0: ATP:D-ribose-5-phosphate diphosphotransferase | ATP + ribose-5-phosphate <=> AMP + H+ + PRPP | cytosol | 2.7.6.1 | bin6.fa_assembly.RAST.CDS.864_mRNA and bin6.fa_assembly.RAST.CDS.864 | -